Halo_GEM_v2 (Halo-GEM): Glycerophospholipid Metabolism (part 1 of 2)
Organism: an organism that the file does not name
177 reactions and 19 genes.

1. Acyl-(acyl carrier protein):phosphate acyltransferase (C16:1) (ACPPAT161)
   Phosphate + H+ + Cis-hexadec-9-enoyl-[acyl-carrier protein] (n-C16:1) -> Acyl carrier protein + Hexadecanoyl-phosphate (n-C16:1)  (cytosol)
   Genes: TD01GL002266 and TD01GL002269

2. Acyl-phosphate:glycerol-3-phosphate acyltransferase (C16:1) (APG3PAT161)
   Glycerol 3-phosphate + Hexadecanoyl-phosphate (n-C16:1) -> 1-hexadec-9-enoyl-sn-glycerol 3-phosphate + Phosphate + H+  (cytosol)
   Genes: TD01GL002907

3. 1-hexadec-7-enoyl-sn-glycerol 3-phosphate O-acyltransferase (n-C16:1) (AGPAT161), EC 2.3.1.51
   1-hexadec-9-enoyl-sn-glycerol 3-phosphate + Cis-hexadec-9-enoyl-[acyl-carrier protein] (n-C16:1) -> Acyl carrier protein + 1,2-dihexadec-9-enoyl-sn-glycerol 3-phosphate  (cytosol)
   Genes: TD01GL000146

4. CDP-diacylglycerol synthetase (n-C16:1) (DASYN161), EC 2.7.7.41
   CTP + H+ + 1,2-dihexadec-9-enoyl-sn-glycerol 3-phosphate -> Diphosphate + CDP-1,2-dihexadec-9-enoylglycerol  (cytosol)
   Genes: TD01GL000528

5. Phosphatidylglycerol synthase (n-C16:1) (PGSA161), EC 2.7.8.5
   Glycerol 3-phosphate + CDP-1,2-dihexadec-9-enoylglycerol -> CMP + Phosphatidylglycerophosphate (dihexadec-9-enoyl, n-C16:1) + H+  (cytosol)
   Genes: TD01GL001261

6. Phosphatidylglycerol phosphate phosphatase (n-C16:1) (PGPP161), EC 3.1.3.27
   H2O + Phosphatidylglycerophosphate (dihexadec-9-enoyl, n-C16:1) -> Phosphate + Phosphatidylglycerol (dihexadec-9-enoyl, n-C16:1)  (cytosol)
   Genes: TD01GL002569

7. Cyclopropane fatty acid synthase (Phosphatidylglycerol, n-C16:0) (CFAS160G), EC 2.1.1.79
   Phosphatidylglycerol (dihexadec-9-enoyl, n-C16:1) + 2 S-Adenosyl-L-methionine -> 2 S-Adenosyl-L-homocysteine + Cyclopropane phosphatidylglycerol (dihexadec-9,10-cyclo-anoyl, n-C16:0 cyclo) + 2 H+  (cytosol)
   Genes: TD01GL000151

8. Phosphatidylserine syntase (n-C16:1) (PSSA161), EC 2.7.8.8
   L-Serine + CDP-1,2-dihexadec-9-enoylglycerol -> CMP + H+ + Phosphatidylserine (dihexadec-9-enoyl, n-C16:1)  (cytosol)

9. Phosphatidylserine decarboxylase (n-C16:1) (PSD161), EC 4.1.1.65
   H+ + Phosphatidylserine (dihexadec-9-enoyl, n-C16:1) -> CO2 + Phosphatidylethanolamine (dihexadec-9enoyl, n-C16:1)  (cytosol)
   Genes: TD01GL002386

10. Cyclopropane fatty acid synthase (Phosphatidylethanolamine, n-C16:0) (CFAS160E), EC 2.1.1.79
   Phosphatidylethanolamine (dihexadec-9enoyl, n-C16:1) + 2 S-Adenosyl-L-methionine -> 2 S-Adenosyl-L-homocysteine + Cyclopropane phosphatidylethanolamine (dihexadec-9,10-cyclo-anoyl, n-C16:0 cyclo) + 2 H+  (cytosol)
   Genes: TD01GL000151

11. Acylphosphatase (C16:1) (APH161)
   H2O + Hexadecanoyl-phosphate (n-C16:1) -> Phosphate + 2 H+ + Hexadecenoate (n-C16:1)  (cytosol)
   Genes: TD01GL001885

12. 2-acyl-glycerophospho-glycerol acyltransferase (n-C16:1) (2AGPGAT161)
   2-Acyl-sn-glycero-3-phosphoglycerol (n-C16:1) + ATP + Hexadecenoate (n-C16:1) -> AMP + Phosphatidylglycerol (dihexadec-9-enoyl, n-C16:1) + Diphosphate  (cytosol)
   Genes: TD01GL000828

13. 2-acyl-glycerophospho-ethanolamine acyltransferase (n-C16:1) (2AGPEAT161)
   2-Acyl-sn-glycero-3-phosphoethanolamine (n-C16:1) + ATP + Hexadecenoate (n-C16:1) -> AMP + Phosphatidylethanolamine (dihexadec-9enoyl, n-C16:1) + Diphosphate  (cytosol)
   Genes: TD01GL000828

14. Acyl-(acyl carrier protein):phosphate acyltransferase (C14:0) (ACPPAT140)
   Phosphate + H+ + Myristoyl-ACP (n-C14:0ACP) -> Acyl carrier protein + Tetradecanoyl-phosphate (n-C14:0)  (cytosol)
   Genes: TD01GL002266 and TD01GL002269

15. Acyl-phosphate:glycerol-3-phosphate acyltransferase (C14:0) (APG3PAT140)
   Glycerol 3-phosphate + Tetradecanoyl-phosphate (n-C14:0) -> Phosphate + 1-tetradecanoyl-sn-glycerol 3-phosphate + H+  (cytosol)
   Genes: TD01GL002907

16. 1-tetradecanoyl-sn-glycerol 3-phosphate O-acyltransferase (n-C14:0) (AGPAT140), EC 2.3.1.51
   1-tetradecanoyl-sn-glycerol 3-phosphate + Myristoyl-ACP (n-C14:0ACP) -> Acyl carrier protein + 1,2-ditetradecanoyl-sn-glycerol 3-phosphate  (cytosol)
   Genes: TD01GL000146

17. CDP-diacylglycerol synthetase (n-C14:0) (DASYN140), EC 2.7.7.41
   1,2-ditetradecanoyl-sn-glycerol 3-phosphate + CTP + H+ -> CDP-1,2-ditetradecanoylglycerol + Diphosphate  (cytosol)
   Genes: TD01GL000528

18. Phosphatidylglycerol synthase (n-C14:0) (PGSA140)
   CDP-1,2-ditetradecanoylglycerol + Glycerol 3-phosphate -> CMP + H+ + Phosphatidylglycerophosphate (ditetradecanoyl, n-C14:0)  (cytosol)
   Genes: TD01GL001261

19. Phosphatidylglycerol phosphate phosphatase (n-C14:0) (PGPP140)
   H2O + Phosphatidylglycerophosphate (ditetradecanoyl, n-C14:0) -> Phosphate + Phosphatidylglycerol (ditetradecanoyl, n-C14:0)  (cytosol)
   Genes: TD01GL002569

20. Acylphosphatase (C14:0) (APH140)
   H2O + Tetradecanoyl-phosphate (n-C14:0) -> Phosphate + 2 H+ + Tetradecanoate (n-C14:0)  (cytosol)
   Genes: TD01GL001885

21. 2-acyl-glycerophospho-ethanolamine acyltransferase (n-C14:0) (2AGPEAT140)
   ATP + 2-Acyl-sn-glycero-3-phosphoethanolamine (n-C14:0) + Tetradecanoate (n-C14:0) -> AMP + Phosphatidylethanolamine (ditetradecanoyl, n-C14:0) + Diphosphate  (cytosol)
   Genes: TD01GL000828

22. 2-acyl-glycerophospho-glycerol acyltransferase (n-C14:0) (2AGPGAT140)
   ATP + 2-Acyl-sn-glycero-3-phosphoglycerol (n-C14:0) + Tetradecanoate (n-C14:0) -> AMP + Phosphatidylglycerol (ditetradecanoyl, n-C14:0) + Diphosphate  (cytosol)
   Genes: TD01GL000828

23. Acyl-(acyl carrier protein):phosphate acyltransferase (C16:0) (ACPPAT160)
   Phosphate + H+ + Palmitoyl-ACP (n-C16:0ACP) -> Acyl carrier protein + Hexadecanoyl-phosphate (n-C16:0)  (cytosol)
   Genes: TD01GL002266 and TD01GL002269

24. Acyl-phosphate:glycerol-3-phosphate acyltransferase (C16:0) (APG3PAT160)
   Glycerol 3-phosphate + Hexadecanoyl-phosphate (n-C16:0) -> 1-hexadecanoyl-sn-glycerol 3-phosphate + Phosphate + H+  (cytosol)
   Genes: TD01GL002907

25. 1-hexadecanoyl-sn-glycerol 3-phosphate O-acyltransferase (n-C16:0) (AGPAT160), EC 2.3.1.51
   1-hexadecanoyl-sn-glycerol 3-phosphate + Palmitoyl-ACP (n-C16:0ACP) -> Acyl carrier protein + 1,2-dihexadecanoyl-sn-glycerol 3-phosphate  (cytosol)
   Genes: TD01GL000146

26. CDP-diacylglycerol synthetase (n-C16:0) (DASYN160), EC 2.7.7.41
   1,2-dihexadecanoyl-sn-glycerol 3-phosphate + CTP + H+ -> Diphosphate + CDP-1,2-dihexadecanoylglycerol  (cytosol)
   Genes: TD01GL000528

27. Phosphatidylglycerol synthase (n-C16:0) (PGSA160), EC 2.7.8.5
   Glycerol 3-phosphate + CDP-1,2-dihexadecanoylglycerol -> CMP + Phosphatidylglycerophosphate (dihexadecanoyl, n-C16:0) + H+  (cytosol)
   Genes: TD01GL001261

28. Phosphatidylglycerol phosphate phosphatase (n-C16:0) (PGPP160), EC 3.1.3.27
   Phosphatidylglycerophosphate (dihexadecanoyl, n-C16:0) + H2O -> Phosphate + Phosphatidylglycerol (dihexadecanoyl, n-C16:0)  (cytosol)
   Genes: TD01GL002569

29. Phosphatidylserine syntase (n-C16:0) (PSSA160), EC 2.7.8.8
   L-Serine + CDP-1,2-dihexadecanoylglycerol -> CMP + Phosphatidylserine (dihexadecanoyl, n-C16:0) + H+  (cytosol)

30. Phosphatidylserine decarboxylase (n-C16:0) (PSD160), EC 4.1.1.65
   Phosphatidylserine (dihexadecanoyl, n-C16:0) + H+ -> CO2 + Phosphatidylethanolamine (dihexadecanoyl, n-C16:0)  (cytosol)
   Genes: TD01GL002386

31. Acylphosphatase (C16:0) (APH160)
   H2O + Hexadecanoyl-phosphate (n-C16:0) -> Phosphate + Hexadecanoate (n-C16:0) + 2 H+  (cytosol)
   Genes: TD01GL001885

32. 2-acyl-glycerophospho-ethanolamine acyltransferase (n-C16:0) (2AGPEAT160), EC 2.3.1.40
   ATP + 2-Acyl-sn-glycero-3-phosphoethanolamine (n-C16:0) + Hexadecanoate (n-C16:0) -> AMP + Phosphatidylethanolamine (dihexadecanoyl, n-C16:0) + Diphosphate  (cytosol)
   Genes: TD01GL000828

33. 2-acyl-glycerophospho-glycerol acyltransferase (n-C16:0) (2AGPGAT160)
   ATP + 2-Acyl-sn-glycero-3-phosphoglycerol (n-C16:0) + Hexadecanoate (n-C16:0) -> AMP + Phosphatidylglycerol (dihexadecanoyl, n-C16:0) + Diphosphate  (cytosol)
   Genes: TD01GL000828

34. Acyl-(acyl carrier protein):phosphate acyltransferase (C12:0) (ACPPAT120)
   Phosphate + H+ + Dodecanoyl-ACP (n-C12:0ACP) -> Acyl carrier protein + Dodecanoly-phosphate (n-C12:0)  (cytosol)
   Genes: TD01GL002266 and TD01GL002269

35. Acyl-phosphate:glycerol-3-phosphate acyltransferase (C12:0) (APG3PAT120)
   Glycerol 3-phosphate + Dodecanoly-phosphate (n-C12:0) -> Phosphate + 1-dodecanoyl-sn-glycerol 3-phosphate + H+  (cytosol)
   Genes: TD01GL002907

36. 1-tetradecanoyl-sn-glycerol 3-phosphate O-acyltransferase (n-C12:0) (AGPAT120), EC 2.3.1.51
   1-dodecanoyl-sn-glycerol 3-phosphate + Dodecanoyl-ACP (n-C12:0ACP) -> Acyl carrier protein + 1,2-didodecanoyl-sn-glycerol 3-phosphate  (cytosol)
   Genes: TD01GL000146

37. CDP-diacylglycerol synthetase (n-C12:0) (DASYN120), EC 2.7.7.41
   CTP + H+ + 1,2-didodecanoyl-sn-glycerol 3-phosphate -> Diphosphate + CDP-1,2-didodecanoylglycerol  (cytosol)
   Genes: TD01GL000528

38. Phosphatidylglycerol synthase (n-C12:0) (PGSA120), EC 2.7.8.5
   Glycerol 3-phosphate + CDP-1,2-didodecanoylglycerol -> CMP + H+ + Phosphatidylglycerophosphate (didodecanoyl, n-C12:0)  (cytosol)
   Genes: TD01GL001261

39. Phosphatidylglycerol phosphate phosphatase (n-C14:0) (PGPP120), EC 3.1.3.27
   H2O + Phosphatidylglycerophosphate (didodecanoyl, n-C12:0) -> Phosphate + Phosphatidylglycerol (didodecanoyl, n-C12:0)  (cytosol)
   Genes: TD01GL002569

40. Acylphosphatase (C12:0) (APH120)
   H2O + Dodecanoly-phosphate (n-C12:0) -> Phosphate + 2 H+ + Dodecanoate (n-C12:0)  (cytosol)
   Genes: TD01GL001885

41. 2-acyl-glycerophospho-ethanolamine acyltransferase (n-C12:0) (2AGPEAT120)
   ATP + 2-Acyl-sn-glycero-3-phosphoethanolamine (n-C12:0) + Dodecanoate (n-C12:0) -> AMP + Phosphatidylethanolamine (didodecanoyl, n-C12:0) + Diphosphate  (cytosol)
   Genes: TD01GL000828

42. 2-acyl-glycerophospho-glycerol acyltransferase (n-C12:0) (2AGPGAT120)
   2-Acyl-sn-glycero-3-phosphoglycerol (n-C12:0) + ATP + Dodecanoate (n-C12:0) -> AMP + Diphosphate + Phosphatidylglycerol (didodecanoyl, n-C12:0)  (cytosol)
   Genes: TD01GL000828

43. Acyl-(acyl carrier protein):phosphate acyltransferase (C14:1) (ACPPAT141)
   Phosphate + H+ + Cis-tetradec-7-enoyl-[acyl-carrier protein] (n-C14:1) -> Acyl carrier protein + Tetradecanoyl-phosphate (n-C14:1)  (cytosol)
   Genes: TD01GL002266 and TD01GL002269

44. Acyl-phosphate:glycerol-3-phosphate acyltransferase (C14:1) (APG3PAT141)
   Glycerol 3-phosphate + Tetradecanoyl-phosphate (n-C14:1) -> 1-tetradec-7-enoyl-sn-glycerol 3-phosphate + Phosphate + H+  (cytosol)
   Genes: TD01GL002907

45. 1-tetradec-7-enoyl-sn-glycerol 3-phosphate O-acyltransferase (n-C14:1) (AGPAT141), EC 2.3.1.51
   1-tetradec-7-enoyl-sn-glycerol 3-phosphate + Cis-tetradec-7-enoyl-[acyl-carrier protein] (n-C14:1) -> Acyl carrier protein + 1,2-ditetradec-7-enoyl-sn-glycerol 3-phosphate  (cytosol)
   Genes: TD01GL000146

46. CDP-diacylglycerol synthetase (n-C14:1) (DASYN141), EC 2.7.7.41
   CTP + H+ + 1,2-ditetradec-7-enoyl-sn-glycerol 3-phosphate -> Diphosphate + CDP-1,2-ditetradec-7-enoylglycerol  (cytosol)
   Genes: TD01GL000528

47. Phosphatidylglycerol synthase (n-C14:1) (PGSA141)
   Glycerol 3-phosphate + CDP-1,2-ditetradec-7-enoylglycerol -> CMP + H+ + Phosphatidylglycerophosphate (ditetradec-7-enoyl, n-C14:1)  (cytosol)
   Genes: TD01GL001261

48. Phosphatidylglycerol phosphate phosphatase (n-C14:1) (PGPP141)
   H2O + Phosphatidylglycerophosphate (ditetradec-7-enoyl, n-C14:1) -> Phosphate + Phosphatidylglycerol (ditetradec-7-enoyl, n-C14:1)  (cytosol)
   Genes: TD01GL002569

49. Acylphosphatase (C14:1) (APH141)
   H2O + Tetradecanoyl-phosphate (n-C14:1) -> Phosphate + 2 H+ + Tetradecenoate (n-C14:1)  (cytosol)
   Genes: TD01GL001885

50. 2-acyl-glycerophospho-glycerol acyltransferase (n-C14:1) (2AGPGAT141)
   2-Acyl-sn-glycero-3-phosphoglycerol (n-C14:1) + ATP + Tetradecenoate (n-C14:1) -> AMP + Diphosphate + Phosphatidylglycerol (ditetradec-7-enoyl, n-C14:1)  (cytosol)
   Genes: TD01GL000828

51. 2-acyl-glycerophospho-ethanolamine acyltransferase (n-C14:1) (2AGPEAT141)
   2-Acyl-sn-glycero-3-phosphoethanolamine (n-C14:1) + ATP + Tetradecenoate (n-C14:1) -> AMP + Diphosphate + Phosphatidylethanolamine (ditetradec-7-enoyl, n-C14:1)  (cytosol)
   Genes: TD01GL000828

52. Acyl-(acyl carrier protein):phosphate acyltransferase (C18:0) (ACPPAT180)
   Phosphate + H+ + Octadecanoyl-ACP (n-C18:0ACP) -> Acyl carrier protein + Octadecanoyl-phosphate (n-C18:0)  (cytosol)
   Genes: TD01GL002266 and TD01GL002269

53. Acyl-phosphate:glycerol-3-phosphate acyltransferase (C18:0) (APG3PAT180)
   Glycerol 3-phosphate + Octadecanoyl-phosphate (n-C18:0) -> Phosphate + 1-octadecanoyl-sn-glycerol 3-phosphate + H+  (cytosol)
   Genes: TD01GL002907

54. 1-octadecanoyl-sn-glycerol 3-phosphate O-acyltransferase (n-C18:0) (AGPAT180), EC 2.3.1.51
   1-octadecanoyl-sn-glycerol 3-phosphate + Octadecanoyl-ACP (n-C18:0ACP) -> Acyl carrier protein + 1,2-dioctadecanoyl-sn-glycerol 3-phosphate  (cytosol)
   Genes: TD01GL000146

55. CDP-diacylglycerol synthetase (n-C18:0) (DASYN180), EC 2.7.7.41
   1,2-dioctadecanoyl-sn-glycerol 3-phosphate + CTP + H+ -> CDP-1,2-dioctadecanoylglycerol + Diphosphate  (cytosol)
   Genes: TD01GL000528

56. Phosphatidylglycerol synthase (n-C18:0) (PGSA180), EC 2.7.8.5
   CDP-1,2-dioctadecanoylglycerol + Glycerol 3-phosphate -> CMP + Phosphatidylglycerophosphate (dioctadecanoyl, n-C18:0) + H+  (cytosol)
   Genes: TD01GL001261

57. Phosphatidylglycerol phosphate phosphatase (n-C18:0) (PGPP180), EC 3.1.3.27
   Phosphatidylglycerophosphate (dioctadecanoyl, n-C18:0) + H2O -> Phosphatidylglycerol (dioctadecanoyl, n-C18:0) + Phosphate  (cytosol)
   Genes: TD01GL002569

58. Acylphosphatase (C18:0) (APH180)
   H2O + Octadecanoyl-phosphate (n-C18:0) -> Phosphate + 2 H+ + Octadecanoate (n-C18:0)  (cytosol)
   Genes: TD01GL001885

59. 2-acyl-glycerophospho-ethanolamine acyltransferase (n-C18:0) (2AGPEAT180), EC 2.3.1.40
   ATP + 2-Acyl-sn-glycero-3-phosphoethanolamine (n-C18:0) + Octadecanoate (n-C18:0) -> AMP + Phosphatidylethanolamine (dioctadecanoyl, n-C18:0) + Diphosphate  (cytosol)
   Genes: TD01GL000828

60. 2-acyl-glycerophospho-glycerol acyltransferase (n-C18:0) (2AGPGAT180)
   ATP + 2-Acyl-sn-glycero-3-phosphoglycerol (n-C18:0) + Octadecanoate (n-C18:0) -> AMP + Phosphatidylglycerol (dioctadecanoyl, n-C18:0) + Diphosphate  (cytosol)
   Genes: TD01GL000828

61. Acyl-(acyl carrier protein):phosphate acyltransferase (C18:1) (ACPPAT181)
   Phosphate + H+ + Cis-octadec-11-enoyl-[acyl-carrier protein] (n-C18:1) -> Acyl carrier protein + Octadecanoyl-phosphate (n-C18:1)  (cytosol)
   Genes: TD01GL002266 and TD01GL002269

62. Acyl-phosphate:glycerol-3-phosphate acyltransferase (C18:1) (APG3PAT181)
   Glycerol 3-phosphate + Octadecanoyl-phosphate (n-C18:1) -> 1-octadec-11-enoyl-sn-glycerol 3-phosphate + Phosphate + H+  (cytosol)
   Genes: TD01GL002907

63. 1-octadec-7-enoyl-sn-glycerol 3-phosphate O-acyltransferase (n-C18:1) (AGPAT181), EC 2.3.1.51
   1-octadec-11-enoyl-sn-glycerol 3-phosphate + Cis-octadec-11-enoyl-[acyl-carrier protein] (n-C18:1) -> Acyl carrier protein + 1,2-dioctadec-11-enoyl-sn-glycerol 3-phosphate  (cytosol)
   Genes: TD01GL000146

64. CDP-diacylglycerol synthetase (n-C18:1) (DASYN181), EC 2.7.7.41
   CTP + H+ + 1,2-dioctadec-11-enoyl-sn-glycerol 3-phosphate -> Diphosphate + CDP-1,2-dioctadec-11-enoylglycerol  (cytosol)
   Genes: TD01GL000528

65. Phosphatidylglycerol synthase (n-C18:1) (PGSA181), EC 2.7.8.5
   Glycerol 3-phosphate + CDP-1,2-dioctadec-11-enoylglycerol -> CMP + H+ + Phosphatidylglycerophosphate (dioctadec-11-enoyl, n-C18:1)  (cytosol)
   Genes: TD01GL001261

66. Phosphatidylglycerol phosphate phosphatase (n-C18:1) (PGPP181), EC 3.1.3.27
   H2O + Phosphatidylglycerophosphate (dioctadec-11-enoyl, n-C18:1) -> Phosphate + Phosphatidylglycerol (dioctadec-11-enoyl, n-C18:1)  (cytosol)
   Genes: TD01GL002569

67. Cyclopropane fatty acid synthase (Phosphatidylglycerol, n-C18:0) (CFAS180G), EC 2.1.1.79
   Phosphatidylglycerol (dioctadec-11-enoyl, n-C18:1) + 2 S-Adenosyl-L-methionine -> 2 S-Adenosyl-L-homocysteine + Cyclopropane phosphatidylglycerol (dioctadec-11,12-cyclo-anoyl, n-C18:0 cyclo) + 2 H+  (cytosol)
   Genes: TD01GL000151

68. Acylphosphatase (C18:1) (APH181)
   H2O + Octadecanoyl-phosphate (n-C18:1) -> Phosphate + Octadecenoate (n-C18:1) + 2 H+  (cytosol)
   Genes: TD01GL001885

69. 2-acyl-glycerophospho-glycerol acyltransferase (n-C18:1) (2AGPGAT181)
   2-Acyl-sn-glycero-3-phosphoglycerol (n-C18:1) + ATP + Octadecenoate (n-C18:1) -> AMP + Phosphatidylglycerol (dioctadec-11-enoyl, n-C18:1) + Diphosphate  (cytosol)
   Genes: TD01GL000828

70. 2-acyl-glycerophospho-ethanolamine acyltransferase (n-C18:1) (2AGPEAT181)
   2-Acyl-sn-glycero-3-phosphoethanolamine (n-C18:1) + ATP + Octadecenoate (n-C18:1) -> AMP + Diphosphate + Phosphatidylethanolamine (dioctadec-11-enoyl, n-C18:1)  (cytosol)
   Genes: TD01GL000828

71. Cyclopropane fatty acid synthase (Phosphatidylethanolamine, n-C18:0) (CFAS180E), EC 2.1.1.79
   2 S-Adenosyl-L-methionine + Phosphatidylethanolamine (dioctadec-11-enoyl, n-C18:1) -> 2 S-Adenosyl-L-homocysteine + Cyclopropane phosphatidylethanolamine (dioctadec-11,12-cyclo-anoyl, n-C18:0 cyclo) + 2 H+  (cytosol)
   Genes: TD01GL000151

72. Glycerophosphodiester phosphodiesterase (Glycerophosphoserine) (RXN-14136_copy1), EC 3.1.4.46
   H2O + Glycerophosphoserine -> Glycerol 3-phosphate + H+ + L-Serine  (cytosol)
   Genes: TD01GL002136

73. Glycerol-3-phosphate acyltransferase (C18:0) (G3PAT180), EC 2.3.1.15
   Glycerol 3-phosphate + Octadecanoyl-ACP (n-C18:0ACP) -> Acyl carrier protein + 1-octadecanoyl-sn-glycerol 3-phosphate  (cytosol)
   Genes: TD01GL002266 and b4041_missing

74. Glycerol-3-phosphate acyltransferase (C18:1) (G3PAT181), EC 2.3.1.15
   Glycerol 3-phosphate + Cis-octadec-11-enoyl-[acyl-carrier protein] (n-C18:1) -> 1-octadec-11-enoyl-sn-glycerol 3-phosphate + Acyl carrier protein  (cytosol)
   Genes: TD01GL002266 and b4041_missing

75. Glycerol-3-phosphate acyltransferase (C14:0) (G3PAT140), EC 2.3.1.15
   Glycerol 3-phosphate + Myristoyl-ACP (n-C14:0ACP) -> Acyl carrier protein + 1-tetradecanoyl-sn-glycerol 3-phosphate  (cytosol)
   Genes: TD01GL002266 and b4041_missing

76. Glycerol-3-phosphate acyltransferase (C16:1) (G3PAT161), EC 2.3.1.15
   Glycerol 3-phosphate + Cis-hexadec-9-enoyl-[acyl-carrier protein] (n-C16:1) -> 1-hexadec-9-enoyl-sn-glycerol 3-phosphate + Acyl carrier protein  (cytosol)
   Genes: TD01GL002266 and b4041_missing

77. Glycerol-3-phosphate acyltransferase (C16:0) (G3PAT160), EC 2.3.1.15
   Glycerol 3-phosphate + Palmitoyl-ACP (n-C16:0ACP) -> 1-hexadecanoyl-sn-glycerol 3-phosphate + Acyl carrier protein  (cytosol)
   Genes: TD01GL002266 and b4041_missing

78. Glycerol-3-phosphate acyltransferase (C14:1) (G3PAT141), EC 2.3.1.15
   Glycerol 3-phosphate + Cis-tetradec-7-enoyl-[acyl-carrier protein] (n-C14:1) -> 1-tetradec-7-enoyl-sn-glycerol 3-phosphate + Acyl carrier protein  (cytosol)
   Genes: TD01GL002266 and b4041_missing

79. Glycerol-3-phosphate acyltransferase (C12:0) (G3PAT120), EC 2.3.1.15
   Glycerol 3-phosphate + Dodecanoyl-ACP (n-C12:0ACP) -> Acyl carrier protein + 1-dodecanoyl-sn-glycerol 3-phosphate  (cytosol)
   Genes: TD01GL002266 and b4041_missing

80. Glycerophosphodiester phosphodiesterase (Glycerophosphoserine) (RXN-14136_copy2), EC 3.1.4.46
   H2O + Glycerophosphoserine -> Glycerol 3-phosphate + H+ + L-Serine  (periplasm)
   Genes: TD01GL002732

81. Glycerophosphodiester phosphodiesterase (Glycerophosphoinositol) (3.1.4.44-RXN_copy1), EC 3.1.4.44
   H2O + Sn-Glycero-3-phospho-1-inositol -> Myo-Inositol + Glycerol 3-phosphate + H+  (cytosol)
   Genes: TD01GL002136

82. Glycerophosphodiester phosphodiesterase (Glycerophosphoinositol) (3.1.4.44-RXN_copy2), EC 3.1.4.44
   H2O + Sn-Glycero-3-phospho-1-inositol -> Myo-Inositol + Glycerol 3-phosphate + H+  (periplasm)
   Genes: TD01GL002732

83. Glycerophosphodiester phosphodiesterase (Glycerophosphocholine) (3.1.4.2-RXN_copy1), EC 3.1.4.2, 3.1.4.46
   H2O + Sn-Glycero-3-phosphocholine -> Choline + Glycerol 3-phosphate + H+  (cytosol)
   Genes: TD01GL002136

84. Glycerophosphodiester phosphodiesterase (Glycerophosphocholine) (3.1.4.2-RXN_copy2), EC 3.1.4.2, 3.1.4.46
   H2O + Sn-Glycero-3-phosphocholine -> Choline + Glycerol 3-phosphate + H+  (periplasm)
   Genes: TD01GL002732

85. Glycerophosphodiester phosphodiesterase (Glycerophosphoglycerol) (RXN-14073_copy1), EC 3.1.4.46
   H2O + Glycerophosphoglycerol -> Glycerol 3-phosphate + Glycerol + H+  (cytosol)
   Genes: TD01GL002136

86. Glycerophosphodiester phosphodiesterase (Glycerophosphoethanolamine) (RXN-14160_copy1), EC 3.1.4.2, 3.1.4.46
   H2O + Sn-Glycero-3-phosphoethanolamine -> Ethanolamine + Glycerol 3-phosphate + H+  (cytosol)
   Genes: TD01GL002136

87. Phospholipase A2 (phosphatidylethanolamine, n-C16:0) (periplasm) (PLIPA2E160pp)
   Phosphatidylethanolamine (dihexadecanoyl, n-C16:0) + H2O -> 1-Acyl-sn-glycero-3-phosphoethanolamine (n-C16:0) + Hexadecanoate (n-C16:0) + H+  (periplasm)
   Genes: TD01GL001207

88. Lysophospholipase L1 (2-acylglycerophosphoethanolamine, n-C16:0) (periplasm) (LPLIPAL1E160pp)
   H2O + 1-Acyl-sn-glycero-3-phosphoethanolamine (n-C16:0) -> Sn-Glycero-3-phosphoethanolamine + Hexadecanoate (n-C16:0) + H+  (periplasm)
   Genes: TD01GL002597

89. Glycerophosphodiester phosphodiesterase (Glycerophosphoethanolamine) (RXN-14160_copy2), EC 3.1.4.2, 3.1.4.46
   H2O + Sn-Glycero-3-phosphoethanolamine -> Ethanolamine + Glycerol 3-phosphate + H+  (periplasm)
   Genes: TD01GL002732

90. Phospholipase A2 (phosphatidylethanolamine, n-C14:0) (periplasm) (PLIPA2E140pp)
   H2O + Phosphatidylethanolamine (ditetradecanoyl, n-C14:0) -> 1-Acyl-sn-glycero-3-phosphoethanolamine (n-C14:0) + H+ + Tetradecanoate (n-C14:0)  (periplasm)
   Genes: TD01GL001207